Cardiolipin Biosynthesis CL(i-14:0/i-17:0/i-16:0/a-13:0) (SMP0063409, PW064368)

Organism: Homo sapiens
Category: Disease

Steps:
1. NADH + Dihydroxyacetone phosphate + Hydrogen Ion => NAD + Glycerol 3-phosphate; catalysed by Glycerol-3-phosphate dehydrogenase [NAD(+)], cytoplasmic (GPD1)
2. Isotetradecanoyl-CoA + Glycerol 3-phosphate => Coenzyme A + LPA(i-14:0/0:0); catalysed by Glycerol-3-phosphate acyltransferase 1, mitochondrial (GPAM)
3. LPA(i-14:0/0:0) + Isoheptadecanoyl-CoA => Coenzyme A + PA(i-14:0/i-17:0); catalysed by 1-acyl-sn-glycerol-3-phosphate acyltransferase epsilon (AGPAT5)
4. Cytidine triphosphate + PA(i-14:0/i-17:0) => CDP-DG(i-14:0/i-17:0) + Pyrophosphate; catalysed by Phosphatidate cytidylyltransferase 2 (CDS2); EC 2.7.7.41
5. CDP-DG(i-14:0/i-17:0) + Glycerol 3-phosphate => Cytidine monophosphate + PGP(i-14:0/i-17:0); catalysed by CDP-diacylglycerol--glycerol-3-phosphate 3-phosphatidyltransferase, mitochondrial (PGS1); EC 2.7.8.5
6. PGP(i-14:0/i-17:0) + Water => PG(i-14:0/i-17:0) + Phosphate; catalysed by Phosphatidylglycerophosphatase and protein-tyrosine phosphatase 1 (PTPMT1)
7. PG(i-14:0/i-17:0) + CDP-DG(i-16:0/a-13:0) => Cytidine monophosphate + CL(i-14:0/i-17:0/i-16:0/a-13:0); catalysed by Cardiolipin synthase (CRLS1)

Linked pathways:
Glycolysis via Dihydroxyacetone phosphate

Proteins:
Phosphatidate cytidylyltransferase 2 (CDS2, O95674); Cardiolipin synthase (CRLS1, Q9UJA2); CDP-diacylglycerol--glycerol-3-phosphate 3-phosphatidyltransferase, mitochondrial (PGS1, Q32NB8); Glycerol-3-phosphate acyltransferase 1, mitochondrial (GPAM, Q9HCL2); Glycerol-3-phosphate dehydrogenase [NAD(+)], cytoplasmic (GPD1, P21695); Phosphatidylglycerophosphatase and protein-tyrosine phosphatase 1 (PTPMT1, Q8WUK0); 1-acyl-sn-glycerol-3-phosphate acyltransferase epsilon (AGPAT5, Q9NUQ2)

Metabolites:
CDP-DG(i-14:0/i-17:0); CDP-DG(i-16:0/a-13:0); CL(i-14:0/i-17:0/i-16:0/a-13:0); Coenzyme A; Cytidine monophosphate; Cytidine triphosphate; Dihydroxyacetone phosphate; Glycerol 3-phosphate; Hydrogen Ion; Isoheptadecanoyl-CoA; Isotetradecanoyl-CoA; LPA(i-14:0/0:0); NAD; NADH; PA(i-14:0/i-17:0); PG(i-14:0/i-17:0); PGP(i-14:0/i-17:0); Phosphate; Pyrophosphate; Water

Description:
Cardiolipin (CL) is an important component of the inner mitochondrial membrane where it constitutes about 20% of the total lipid composition. It is essential for the optimal function of numerous enzymes that are involved in mitochondrial energy metabolism. (Wikipedia) Cardiolipin biosynthesis occurs mainly in the mitochondria, but there also exists an alternative synthesis route for CDP-diacylglycerol that takes place in the endoplasmic reticulum. This second route may supplement this pathway. All membrane-localized enzymes are coloured dark green in the image. First, dihydroxyacetone phosphate (or glycerone phosphate) from glycolysis is used by the cytosolic enzyme glycerol-3-phosphate dehydrogenase [NAD(+)] to synthesize sn-glycerol 3-phosphate. Second, the mitochondrial outer membrane enzyme glycerol-3-phosphate acyltransferase esterifies an acyl-group to the sn-1 position of sn-glycerol 3-phosphate to form 1-acyl-sn-glycerol 3-phosphate (lysophosphatidic acid or LPA). Third, the enzyme 1-acyl-sn-glycerol-3-phosphate acyltransferase converts LPA into phosphatidic acid (PA or 1,2-diacyl-sn-glycerol 3-phosphate) by esterifying an acyl-group to the sn-2 position of the glycerol backbone. PA is then transferred to the inner mitochondrial membrane to continue cardiolipin synthesis. Fourth, magnesium-dependent phosphatidate cytidylyltransferase catalyzes the conversion of PA into CDP-diacylglycerol. Fifth, CDP-diacylglycerol--glycerol-3-phosphate 3-phosphatidyltransferase synthesizes phosphatidylglycerophosphate (PGP). Sixth, phosphatidylglycerophosphatase and protein-tyrosine phosphatase dephosphorylates PGP to form phosphatidylglycerol (PG). Last, cardiolipin synthase catalyzes the synthesis of cardiolipin by transferring a phosphatidyl group from a second CDP-diacylglycerol to PG. It requires a divalent metal cation cofactor. Newly synthesized cardiolipins undergo remodeling, a process carried out by the enzyme tafazzin. A mutated tafazzin gene disrupts this post-synthetic remodeling and causes Barth syndrome (BTHS), an X-linked human disease (PMID: 16973164). BTHS patients seem to lack acyl specificity and consequently, many potential cardiolipin species can exist (PMID: 16226238).

References:
PMID 16678169, PMID 21173190, PMID 22409430, PMID 18238778, PMID 16460752, PMID 24549054, PMID 7772607, PMID 14702039, PMID 17974005